Mada85 (Talon-Jost/SynCom): methylglyoxal degradation VI
Organism: an organism or community that the file does not name
7 reactions and 11 genes.

1. 1,2-Ethanediol:NAD+ oxidoreductase (rxn01305_c0), EC 1.1.1.77
   NAD + 1,2-Ethanediol ⇌ H+ + NADH + Glycolaldehyde  (cytosol)
   Genes: gnl_DSMZ_unitig_0_quiver_consensus_2972140_2971001

2. Propane-1,2-diol:NAD+ oxidoreductase (rxn01615_c0), EC 1.1.1.77
   NAD + 1,2-Propanediol ⇌ H+ + NADH + L-Lactaldehyde  (cytosol)
   Genes: gnl_DSMZ_unitig_0_quiver_consensus_2972140_2971001

3. (S)-Propane-1,2-diol:NAD+ oxidoreductase (rxn15317_c0), EC 1.1.1.77
   NAD + (2S)-propane-1,2-diol ⇌ H+ + NADH + L-Lactaldehyde  (cytosol)
   Genes: gnl_DSMZ_unitig_0_quiver_consensus_2972140_2971001

4. (R)-Propane-1,2-diol:NAD+ oxidoreductase (rxn02209_c0), EC 1.1.1.77
   NAD + (R)-1,2-Propanediol ⇌ H+ + NADH + D-Lactaldehyde  (cytosol)
   Genes: gnl_DSMZ_unitig_0_quiver_consensus_2972140_2971001

5. (R)-Lactaldehyde:NAD+ 2-oxidoreductase (rxn01273_c0), EC 1.2.1.47
   H2O + NAD + D-Lactaldehyde → 2 H+ + NADH + D-Lactate  (cytosol)
   Genes: gnl_DSMZ_unitig_0_quiver_consensus_1029169_1030584 or gnl_DSMZ_unitig_0_quiver_consensus_1041464_1042942 or gnl_DSMZ_unitig_0_quiver_consensus_1611203_1609761 or gnl_DSMZ_unitig_0_quiver_consensus_2522823_2521333 or gnl_DSMZ_unitig_0_quiver_consensus_2972428_2973930 or gnl_DSMZ_unitig_0_quiver_consensus_3159330_3157921 or gnl_DSMZ_unitig_0_quiver_consensus_3275098_3273671

6. (R)-Lactate:ferricytochrome-c 2-oxidoreductase (rxn00146_c0), EC 1.1.2.4
   2 Cytochrome c3+ + D-Lactate → 2 H+ + Pyruvate + 2 Cytochrome c2+  (cytosol)
   Genes: gnl_DSMZ_unitig_0_quiver_consensus_2652881_2654152

7. (R)-Lactaldehyde:NAD+ oxidoreductase (rxn01831_c0), EC 1.1.1.21, 1.1.1.139
   NAD + D-Lactaldehyde ⇌ H+ + NADH + 2-Oxopropanal  (cytosol)
   Genes: gnl_DSMZ_unitig_0_quiver_consensus_3103275_3102448 or gnl_DSMZ_unitig_0_quiver_consensus_3231170_3232030